Gut microbiome atlas model msp_1567: Pantothenate and CoA biosynthesis
Organism: Clostridium disporicum (metagenomic species pangenome msp_1567)
7 reactions.
The model file names no subsystems; reactions are grouped by the subsystem or pathway that their identifiers have in BiGG, VMH, KEGG or MetaCyc, so a group may be only a fragment of its pathway.

1. ATP:pantothenate 4'-phosphotransferase, EC 2.7.1.33, 2.7.1.34
   ATP + Pantetheine => ADP + Phosphopantetheine  (cytosol)

2. ATP:pantetheine-4'-phosphate adenylyltransferase, EC 2.7.7.3
   ATP + Phosphopantetheine <=> PPi + Dephospho-CoA  (cytosol)

3. ATP:dephospho-CoA 3'-phosphotransferase, EC 2.7.1.24
   ATP + Dephospho-CoA => ADP + CoA  (cytosol)

4. ATP:pantothenate 4'-phosphotransferase, EC 2.7.1.33
   ATP + N-Pantothenoylcysteine <=> ADP + (R)-4'-Phosphopantothenoyl-L-cysteine  (cytosol)

5. N-[(R)-4'-Phosphopantothenoyl]-L-cysteine carboxy-lyase, EC 4.1.1.36
   H+ + (R)-4'-Phosphopantothenoyl-L-cysteine => CO2 + Phosphopantetheine  (cytosol)

6. ATP:pantothenate 4'-phosphotransferase, EC 2.7.1.33
   ATP + PAN => ADP + 4-phosphopantothenate  (cytosol)

7. phosphopantothenate-cysteine ligase, EC 6.3.2.5
   CTP + L-Cysteine + 4-phosphopantothenate => PPi + CMP + (R)-4'-Phosphopantothenoyl-L-cysteine  (cytosol)